GCF_042849295.1 (pascalaldo/bigg_models_data): Transport of unknown mechanism
Organism: an organism or community that the file does not name
6 reactions.
The model file names no subsystems; reactions are grouped by the subsystem or pathway that their identifiers have in BiGG, VMH, KEGG or MetaCyc, so a group may be only a fragment of its pathway.

Boundary reactions, extracellular space, leaves the system: Acetamide; 2-Aminoethylphosphonate; Hydroxylamine.

Boundary reactions, cytosol, both ways: Biotin.

Boundary reactions, cytosol, leaves the system: 4,5-dihydroxy-2,3-pentanedione.

Boundary reactions, extracellular space, both ways: Trimethylamine.